# 2-Oxocarboxylic acid metabolism - Plantactinospora sp. BB1
KEGG pathway plat01210
Organism: Plantactinospora sp. BB1 (Prokaryotes > Bacteria > Actinomycetota > Plantactinospora)
The steps and any description are KEGG's general ones. This genome's genes are matched to them by orthology.
Class: Pathway map

## Valine/isoleucine biosynthesis, pyruvate => valine / 2-oxobutanoate => isoleucine (module M00019, complete in this genome)
1) Pyruvate => (S)-2-Acetolactate. (S)-2-Acetolactate + CO2 <=> 2 Pyruvate (R00226, EC 2.2.1.6). Catalysed by acetolactate synthase I/II/III large subunit: C6W10_13465; acetolactate synthase I/III small subunit: C6W10_13470.
2) (S)-2-Acetolactate <=> 3-Hydroxy-3-methyl-2-oxobutanoic acid (R05071, EC 1.1.1.86). Catalysed by ketol-acid reductoisomerase: C6W10_13475.
3) 3-Hydroxy-3-methyl-2-oxobutanoic acid => (R)-2,3-Dihydroxy-3-methylbutanoate. (R)-2,3-Dihydroxy-3-methylbutanoate + NADP+ <=> 3-Hydroxy-3-methyl-2-oxobutanoic acid + NADPH + H+ (R04440, EC 1.1.1.86). Catalysed by ketol-acid reductoisomerase: C6W10_13475.
  Alternative to steps 2-3: (S)-2-Acetolactate => (R)-2,3-Dihydroxy-3-methylbutanoate. (R)-2,3-Dihydroxy-3-methylbutanoate + NADP+ <=> (S)-2-Acetolactate + NADPH + H+ (R04439, EC 1.1.1.86). Catalysed by ketol-acid reductoisomerase: C6W10_13475.
4) (R)-2,3-Dihydroxy-3-methylbutanoate => 3-Methyl-2-oxobutanoic acid. (R)-2,3-Dihydroxy-3-methylbutanoate <=> 3-Methyl-2-oxobutanoic acid + H2O (R04441, EC 4.2.1.9). Catalysed by dihydroxy-acid dehydratase: C6W10_13455.
5) 3-Methyl-2-oxobutanoic acid <=> L-Valine. L-Valine + 2-Oxoglutarate <=> 3-Methyl-2-oxobutanoic acid + L-Glutamate (R01214, EC 2.6.1.42). Catalysed by branched-chain amino acid aminotransferase: C6W10_13505.
6) New starting compound: 2-Oxobutanoate => (S)-2-Aceto-2-hydroxybutanoate. Pyruvate + 2-Oxobutanoate <=> (S)-2-Aceto-2-hydroxybutanoate + CO2 (R08648, EC 2.2.1.6). Catalysed by acetolactate synthase I/II/III large subunit: C6W10_13465; acetolactate synthase I/III small subunit: C6W10_13470.
7) (S)-2-Aceto-2-hydroxybutanoate <=> (R)-3-Hydroxy-3-methyl-2-oxopentanoate (R05069, EC 1.1.1.86). Catalysed by ketol-acid reductoisomerase: C6W10_13475.
8) (R)-3-Hydroxy-3-methyl-2-oxopentanoate => (R)-2,3-Dihydroxy-3-methylpentanoate. (R)-2,3-Dihydroxy-3-methylpentanoate + NADP+ <=> (R)-3-Hydroxy-3-methyl-2-oxopentanoate + NADPH + H+ (R05068, EC 1.1.1.86). Catalysed by ketol-acid reductoisomerase: C6W10_13475.
9) (R)-2,3-Dihydroxy-3-methylpentanoate => (S)-3-Methyl-2-oxopentanoic acid. (R)-2,3-Dihydroxy-3-methylpentanoate <=> (S)-3-Methyl-2-oxopentanoic acid + H2O (R05070, EC 4.2.1.9). Catalysed by dihydroxy-acid dehydratase: C6W10_13455.
10) (S)-3-Methyl-2-oxopentanoic acid <=> L-Isoleucine. L-Isoleucine + 2-Oxoglutarate <=> (S)-3-Methyl-2-oxopentanoic acid + L-Glutamate (R02199, EC 2.6.1.42). Catalysed by branched-chain amino acid aminotransferase: C6W10_13505.

## Citrate cycle, first carbon oxidation, oxaloacetate => 2-oxoglutarate (module M00010, complete in this genome)
1) Oxaloacetate + Acetyl-CoA => Citrate. Citrate + CoA <=> Acetyl-CoA + H2O + Oxaloacetate (R00351, EC 2.3.3.1). Catalysed by citrate synthase: C6W10_05025, C6W10_16405, C6W10_19150, C6W10_29190.
2) Citrate => Isocitrate. Citrate <=> cis-Aconitate + H2O (R01325, EC 4.2.1.3). Catalysed by aconitate hydratase: acnA (C6W10_33405). Then: Isocitrate <=> cis-Aconitate + H2O (R01900, EC 4.2.1.3). Catalysed by aconitate hydratase: acnA. Alternatively: Citrate <=> Isocitrate (R01324, EC 4.2.1.3). Catalysed by aconitate hydratase: acnA.
3) Isocitrate => 2-Oxoglutarate. Isocitrate + NADP+ <=> Oxalosuccinate + NADPH + H+ (R01899, EC 1.1.1.42). Catalysed by isocitrate dehydrogenase: C6W10_23900. Then: Oxalosuccinate <=> 2-Oxoglutarate + CO2 (R00268, EC 1.1.1.42). Catalysed by isocitrate dehydrogenase: C6W10_23900. Alternatively: Isocitrate + NADP+ <=> 2-Oxoglutarate + CO2 + NADPH + H+ (R00267, EC 1.1.1.42). Catalysed by isocitrate dehydrogenase: C6W10_23900.

## Ornithine biosynthesis, glutamate => ornithine (module M00028, complete in this genome)
1) L-Glutamate => N-Acetyl-L-glutamate. Acetyl-CoA + L-Glutamate <=> CoA + N-Acetyl-L-glutamate (R00259, EC 2.3.1.1). Catalysed by amino-acid N-acetyltransferase: C6W10_23770; glutamate N-acetyltransferase / amino-acid N-acetyltransferase: C6W10_31655; N-acetylglutamate synthase: C6W10_10275.
2) N-Acetyl-L-glutamate => N-Acetyl-L-glutamate 5-phosphate. ATP + N-Acetyl-L-glutamate <=> ADP + N-Acetyl-L-glutamate 5-phosphate (R02649, EC 2.7.2.8). Catalysed by acetylglutamate kinase: argB (C6W10_31650).
3) N-Acetyl-L-glutamate 5-phosphate => N-Acetyl-L-glutamate 5-semialdehyde. N-Acetyl-L-glutamate 5-semialdehyde + Orthophosphate + NADP+ <=> N-Acetyl-L-glutamate 5-phosphate + NADPH + H+ (R03443, EC 1.2.1.38). Catalysed by N-acetyl-gamma-glutamyl-phosphate reductase: C6W10_31660.
4) N-Acetyl-L-glutamate 5-semialdehyde => N-Acetylornithine. N-Acetylornithine + 2-Oxoglutarate <=> N-Acetyl-L-glutamate 5-semialdehyde + L-Glutamate (R02283, EC 2.6.1.11). Catalysed by acetylornithine/N-succinyldiaminopimelate aminotransferase: C6W10_31645.
5) N-Acetylornithine => L-Ornithine. N-Acetylornithine + L-Glutamate <=> L-Ornithine + N-Acetyl-L-glutamate (R02282, EC 2.3.1.35). Catalysed by glutamate N-acetyltransferase / amino-acid N-acetyltransferase: C6W10_31655.

## Leucine biosynthesis, 2-oxoisovalerate => 2-oxoisocaproate (module M00432, complete in this genome)
1) 3-Methyl-2-oxobutanoic acid + Acetyl-CoA => alpha-Isopropylmalate. alpha-Isopropylmalate + CoA <=> Acetyl-CoA + 3-Methyl-2-oxobutanoic acid + H2O (R01213, EC 2.3.3.13). Catalysed by 2-isopropylmalate synthase: leuA (C6W10_06850), C6W10_13520.
2) alpha-Isopropylmalate => (2R,3S)-3-Isopropylmalate. alpha-Isopropylmalate <=> 2-Isopropylmaleate + H2O (R03968, EC 4.2.1.33). Catalysed by 3-isopropylmalate/(R)-2-methylmalate dehydratase large subunit: leuC (C6W10_13610); 3-isopropylmalate/(R)-2-methylmalate dehydratase small subunit: leuD (C6W10_13615). Then: (2R,3S)-3-Isopropylmalate <=> 2-Isopropylmaleate + H2O (R04001, EC 4.2.1.33). Catalysed by 3-isopropylmalate/(R)-2-methylmalate dehydratase large subunit: leuC; 3-isopropylmalate/(R)-2-methylmalate dehydratase small subunit: leuD.
3) (2R,3S)-3-Isopropylmalate => 4-Methyl-2-oxopentanoate. (2R,3S)-3-Isopropylmalate + NAD+ <=> (2S)-2-Isopropyl-3-oxosuccinate + NADH + H+ (R04426, EC 1.1.1.85). Catalysed by 3-isopropylmalate dehydrogenase: C6W10_13500. Then: 4-Methyl-2-oxopentanoate + CO2 <=> (2S)-2-Isopropyl-3-oxosuccinate (R01652). Non-enzymatic.

## Ectoine biosynthesis, aspartate => ectoine (module M00033, partly present)
1) L-Aspartate => 4-Phospho-L-aspartate. ATP + L-Aspartate <=> ADP + 4-Phospho-L-aspartate (R00480, EC 2.7.2.4). Catalysed by aspartate kinase: C6W10_06865.
2) 4-Phospho-L-aspartate => L-Aspartate 4-semialdehyde. L-Aspartate 4-semialdehyde + Orthophosphate + NADP+ <=> 4-Phospho-L-aspartate + NADPH + H+ (R02291, EC 1.2.1.11). Catalysed by aspartate-semialdehyde dehydrogenase: C6W10_06870, C6W10_22235.
3) L-Aspartate 4-semialdehyde => L-2,4-Diaminobutanoate. L-Glutamate + L-Aspartate 4-semialdehyde <=> 2-Oxoglutarate + L-2,4-Diaminobutanoate (R06977, EC 2.6.1.76). Catalysed by diaminobutyrate-2-oxoglutarate transaminase: ectB (C6W10_19725), ectB (C6W10_19915), C6W10_35915.
4) L-2,4-Diaminobutanoate => N(gamma)-Acetyldiaminobutyrate. Reaction R06978. No gene is listed for this step.
5) N(gamma)-Acetyldiaminobutyrate => Ectoine. Reaction R06979. No gene is listed for this step.

## Isoleucine biosynthesis, pyruvate => 2-oxobutanoate (module M00535, partly present)
1) Pyruvate => (R)-2-Methylmalate. Reaction R07399. No gene is listed for this step.
2) (R)-2-Methylmalate => 2-Methylmaleate. (R)-2-Methylmalate <=> 2-Methylmaleate + H2O (R03896, EC 4.2.1.35). Catalysed by 3-isopropylmalate/(R)-2-methylmalate dehydratase large subunit: leuC; 3-isopropylmalate/(R)-2-methylmalate dehydratase small subunit: leuD.
3) 2-Methylmaleate => D-erythro-3-Methylmalate. 2-Methylmaleate + H2O <=> D-erythro-3-Methylmalate (R03898, EC 4.2.1.35). Catalysed by 3-isopropylmalate/(R)-2-methylmalate dehydratase large subunit: leuC; 3-isopropylmalate/(R)-2-methylmalate dehydratase small subunit: leuD.
4) D-erythro-3-Methylmalate => 2-Oxobutanoate. 2-Oxobutanoate + CO2 + NADH + H+ <=> D-erythro-3-Methylmalate + NAD+ (R00994, EC 1.1.1.85). Catalysed by 3-isopropylmalate dehydrogenase: C6W10_13500.

## Further reactions
  Links 2-Oxoglutarate + L-Phenylalanine and L-Glutamate + Phenylpyruvate. L-Phenylalanine + 2-Oxoglutarate <=> Phenylpyruvate + L-Glutamate (R00694, EC 2.6.1.1). Catalysed by aspartate aminotransferase: C6W10_19760.
  Links 2-Oxoglutarate + L-Tyrosine and L-Glutamate + 3-(4-Hydroxyphenyl)pyruvate. L-Tyrosine + 2-Oxoglutarate <=> 3-(4-Hydroxyphenyl)pyruvate + L-Glutamate (R00734, EC 2.6.1.1). Catalysed by aspartate aminotransferase: C6W10_19760.
  2-Oxoglutarate => Succinyl-CoA. 2 Reduced ferredoxin + Succinyl-CoA + CO2 + 2 H+ <=> 2 Oxidized ferredoxin + 2-Oxoglutarate + CoA (R01197, EC 1.2.7.11, 1.2.7.3). Catalysed by 2-oxoglutarate/2-oxoacid ferredoxin oxidoreductase subunit alpha: C6W10_08975; 2-oxoglutarate/2-oxoacid ferredoxin oxidoreductase subunit beta: C6W10_08970.
  2-Oxoglutarate => Succinyl-CoA. 2-Oxoglutarate + CoA + NAD+ <=> Succinyl-CoA + CO2 + NADH + H+ (R08549, EC 1.2.1.105). Catalysed by dihydrolipoyl dehydrogenase: lpdA (C6W10_26985); multifunctional 2-oxoglutarate metabolism enzyme: kgd (C6W10_10810).
  2-Oxoadipate => Glutaryl-CoA. 2-Oxoadipate + CoA + NAD+ <=> Glutaryl-CoA + CO2 + NADH + H+ (R01933, EC 1.2.1.-). Catalysed by dihydrolipoyl dehydrogenase: lpdA.
  2-Oxoadipate <=> L-2-Aminoadipate. L-2-Aminoadipate + 2-Oxoglutarate <=> 2-Oxoadipate + L-Glutamate (R01939, EC 2.6.1.39). Catalysed by 2-aminoadipate transaminase: C6W10_01230, C6W10_30080, C6W10_34085.
  Pyruvate => Acetyl-CoA. Pyruvate + CoA + NAD+ <=> Acetyl-CoA + CO2 + NADH + H+ (R00209, EC 1.2.1.104). Catalysed by pyruvate dehydrogenase E1 component: aceE (C6W10_27400); dihydrolipoyl dehydrogenase: lpdA; pyruvate dehydrogenase E2 component (dihydrolipoyllysine-residue acetyltransferase): sucB (C6W10_26990).
  Pyruvate => Acetyl-CoA. 2 Reduced ferredoxin + Acetyl-CoA + CO2 + 2 H+ <=> 2 Oxidized ferredoxin + Pyruvate + CoA (R01196, EC 1.2.7.11). Catalysed by 2-oxoglutarate/2-oxoacid ferredoxin oxidoreductase subunit alpha: C6W10_08975; 2-oxoglutarate/2-oxoacid ferredoxin oxidoreductase subunit beta: C6W10_08970.
  3-Methyl-2-oxobutanoic acid => 2-Methylpropanoyl-CoA. 3-Methyl-2-oxobutanoic acid + CoA + NAD+ <=> 2-Methylpropanoyl-CoA + CO2 + NADH + H+ (R01210, EC 1.2.1.25). Catalysed by 2-oxoisovalerate dehydrogenase E1 component subunit alpha: pdhA (C6W10_30755); 2-oxoisovalerate dehydrogenase E1 component subunit beta: C6W10_30750; dihydrolipoyl dehydrogenase: lpdA; 2-oxoisovalerate dehydrogenase E2 component (dihydrolipoyl transacylase): C6W10_30745; 2-oxoisovalerate dehydrogenase E1 component: C6W10_27380.
  2-Oxobutanoate <=> (S)-2-Aminobutanoate. (S)-2-Aminobutanoate + 2-Oxoglutarate <=> 2-Oxobutanoate + L-Glutamate (R10991, EC 2.6.1.42). Catalysed by branched-chain amino acid aminotransferase: C6W10_13505.
  (S)-3-Methyl-2-oxopentanoic acid => (S)-2-Methylbutanoyl-CoA. (S)-3-Methyl-2-oxopentanoic acid + CoA + NAD+ <=> (S)-2-Methylbutanoyl-CoA + CO2 + NADH + H+ (R03171, EC 1.2.1.25). Catalysed by 2-oxoisovalerate dehydrogenase E1 component subunit alpha: pdhA; 2-oxoisovalerate dehydrogenase E1 component subunit beta: C6W10_30750; dihydrolipoyl dehydrogenase: lpdA; 2-oxoisovalerate dehydrogenase E2 component (dihydrolipoyl transacylase): C6W10_30745; 2-oxoisovalerate dehydrogenase E1 component: C6W10_27380.
  Oxaloacetate <=> L-Aspartate. L-Aspartate + 2-Oxoglutarate <=> Oxaloacetate + L-Glutamate (R00355, EC 2.6.1.1). Catalysed by aspartate aminotransferase: C6W10_19760.
  alpha-Isopropylmalate => (2R,3S)-3-Isopropylmalate. (2R,3S)-3-Isopropylmalate <=> alpha-Isopropylmalate (R10170, EC 4.2.1.33). Catalysed by 3-isopropylmalate/(R)-2-methylmalate dehydratase large subunit: leuC; 3-isopropylmalate/(R)-2-methylmalate dehydratase small subunit: leuD.
  (2R,3S)-3-Isopropylmalate => 4-Methyl-2-oxopentanoate. (2R,3S)-3-Isopropylmalate + NAD+ <=> 4-Methyl-2-oxopentanoate + CO2 + NADH + H+ (R10052, EC 1.1.1.85). Catalysed by 3-isopropylmalate dehydrogenase: C6W10_13500.
  4-Methyl-2-oxopentanoate <=> L-Leucine. L-Leucine + 2-Oxoglutarate <=> 4-Methyl-2-oxopentanoate + L-Glutamate (R01090, EC 2.6.1.42). Catalysed by branched-chain amino acid aminotransferase: C6W10_13505.
  4-Methyl-2-oxopentanoate => 3-Methylbutanoyl-CoA. 4-Methyl-2-oxopentanoate + CoA + NAD+ <=> 3-Methylbutanoyl-CoA + CO2 + NADH + H+ (R01651, EC 1.2.1.25). Catalysed by 2-oxoisovalerate dehydrogenase E1 component subunit alpha: pdhA; 2-oxoisovalerate dehydrogenase E1 component subunit beta: C6W10_30750; dihydrolipoyl dehydrogenase: lpdA; 2-oxoisovalerate dehydrogenase E2 component (dihydrolipoyl transacylase): C6W10_30745; 2-oxoisovalerate dehydrogenase E1 component: C6W10_27380.
  L-Alanine <=> Pyruvate. L-Alanine + Glyoxylate <=> Pyruvate + Glycine (R00369, EC 2.6.1.-). Catalysed by 2-aminoadipate transaminase: C6W10_01230, C6W10_30080, C6W10_34085.
  2-(2'-Methylthio)ethylmalic acid <=> 3-(2'-Methylthio)ethylmalic acid (R08620, EC 4.2.1.170). Catalysed by 3-isopropylmalate/(R)-2-methylmalate dehydratase large subunit: leuC.
  Links 2-Oxo-5-methylthiopentanoic acid and Homomethionine. 2-Oxo-5-methylthiopentanoic acid + L-Amino acid <=> Homomethionine + 2-Oxo acid (R08622, EC 2.6.1.-). Catalysed by branched-chain amino acid aminotransferase: C6W10_13505.
  2-(3'-Methylthio)propylmalic acid <=> 3-(3'-Methylthio)propylmalic acid (R08624, EC 4.2.1.170). Catalysed by 3-isopropylmalate/(R)-2-methylmalate dehydratase large subunit: leuC.
  Links 2-Oxo-6-methylthiohexanoic acid and Dihomomethionine. 2-Oxo-6-methylthiohexanoic acid + L-Amino acid <=> Dihomomethionine + 2-Oxo acid (R08626, EC 2.6.1.-). Catalysed by branched-chain amino acid aminotransferase: C6W10_13505.
  2-(4'-Methylthio)butylmalic acid <=> 3-(4'-Methylthio)butylmalic acid (R08628, EC 4.2.1.170). Catalysed by 3-isopropylmalate/(R)-2-methylmalate dehydratase large subunit: leuC.
  2-(5'-Methylthio)pentylmalic acid <=> 3-(5'-Methylthio)pentylmalic acid (R08634, EC 4.2.1.170). Catalysed by 3-isopropylmalate/(R)-2-methylmalate dehydratase large subunit: leuC.
  2-(6'-Methylthio)hexylmalic acid <=> 3-(6'-Methylthio)hexylmalic acid (R08641, EC 4.2.1.170). Catalysed by 3-isopropylmalate/(R)-2-methylmalate dehydratase large subunit: leuC.
  2-(7'-Methylthio)heptylmalic acid <=> 3-(7'-Methylthio)heptylmalic acid (R08645, EC 4.2.1.170). Catalysed by 3-isopropylmalate/(R)-2-methylmalate dehydratase large subunit: leuC.

## Modules complete in this genome
  Valine/isoleucine biosynthesis, pyruvate => valine / 2-oxobutanoate => isoleucine (M00019)
  Ornithine biosynthesis, glutamate => ornithine (M00028)
  Citrate cycle, first carbon oxidation, oxaloacetate => 2-oxoglutarate (M00010)
  Citrate cycle, second carbon oxidation, 2-oxoglutarate => oxaloacetate (M00011)
  Leucine biosynthesis, 2-oxoisovalerate => 2-oxoisocaproate (M00432)
  Pyruvate oxidation, pyruvate => acetyl-CoA (M00307)
